One subsystem of Eggerthella lenta A2 (maitevs/proyecto_redes), a genome-scale metabolic model of Eggerthella lenta: 15 reactions and 30 genes.
The model file names no subsystems; reactions are grouped by the subsystem or pathway that their identifiers have in BiGG, VMH, KEGG or MetaCyc, so a group may be only a fragment of its pathway.

1. Prephenate dehydratase, EC 4.2.1.51, 4.2.1.91
   Proton + Prephenate -> Carbon dioxide + Water + Keto-phenylpyruvate  (cytosol)
   Genes: Eggerthella_lenta_A2_CDS_1191 or Eggerthella_lenta_A2_CDS_1191_CDS or Eggerthella_lenta_A2_CDS_41_CDS or Eggerthella_lenta_A2_CDS_41

2. Phenylalanine Transaminase, EC 2.6.1.1, 2.6.1.5, 2.6.1.57
   2-Oxoglutarate + L-phenylalanine <-> L-glutamate + Keto-phenylpyruvate  (cytosol)
   Genes: Eggerthella_lenta_A2_CDS_254_CDS or Eggerthella_lenta_A2_CDS_254 or (unknown gene and (Eggerthella_lenta_A2_CDS_997_CDS or Eggerthella_lenta_A2_CDS_997))

3. Tyrosine Transaminase, EC 2.6.1.1, 2.6.1.5, 2.6.1.57
   2-Oxoglutarate + L-tyrosine <-> 3-(4-hydroxyphenyl)pyruvate + L-glutamate  (cytosol)
   Genes: Eggerthella_lenta_A2_CDS_254_CDS or Eggerthella_lenta_A2_CDS_254 or Eggerthella_lenta_A2_CDS_254_CDS or Eggerthella_lenta_A2_CDS_254 or (unknown gene and (Eggerthella_lenta_A2_CDS_997_CDS or Eggerthella_lenta_A2_CDS_997))

4. Amidase, EC 3.5.1.11, 3.5.1.4
   Water + 2-Phenylacetamide -> Ammonium + Phenylacetate  (cytosol)
   Genes: Eggerthella_lenta_A2_CDS_3061 or Eggerthella_lenta_A2_CDS_3061_CDS

5. Prephenate dehydrogenase, EC 1.3.1.12
   Nicotinamide adenine dinucleotide + Prephenate -> 3-(4-hydroxyphenyl)pyruvate + Carbon dioxide + Nicotinamide adenine dinucleotide - reduced  (cytosol)
   Genes: Eggerthella_lenta_A2_CDS_1255 or Eggerthella_lenta_A2_CDS_1255_CDS

6. PrephenateNADP+ oxidoreductase(decarboxylating), EC 1.3.1.13
   Nicotinamide adenine dinucleotide phosphate + Prephenate -> 3-(4-hydroxyphenyl)pyruvate + Carbon dioxide + Nicotinamide adenine dinucleotide phosphate - reduced  (cytosol)
   Genes: Eggerthella_lenta_A2_CDS_1255_CDS or Eggerthella_lenta_A2_CDS_1255

7. 3-deoxy-D-arabino-heptulosonate 7-phosphate synthetase, EC 2.5.1.54
   D-Erythrose 4-phosphate + Water + Phosphoenolpyruvate -> 2-Dehydro-3-deoxy-D-arabino-heptonate 7-phosphate + Hydrogenphosphate  (cytosol)
   Genes: (Eggerthella_lenta_A2_CDS_2375_CDS or Eggerthella_lenta_A2_CDS_2375) and unknown genes

8. 3-dehydroquinate synthase, EC 4.2.3.4
   2-Dehydro-3-deoxy-D-arabino-heptonate 7-phosphate -> 3-Dehydroquinate + Hydrogenphosphate  (cytosol)
   Genes: Eggerthella_lenta_A2_CDS_2733_CDS or Eggerthella_lenta_A2_CDS_2733

9. 3-dehydroquinate dehydratase, irreversible, EC 4.2.1.10
   3-Dehydroquinate -> 3-Dehydroshikimate + Water  (cytosol)
   Genes: Eggerthella_lenta_A2_CDS_2732_CDS or Eggerthella_lenta_A2_CDS_2732

10. Shikimate dehydrogenase, EC 1.1.1.25, 1.1.1.282
   3-Dehydroshikimate + Proton + Nicotinamide adenine dinucleotide phosphate - reduced <-> Nicotinamide adenine dinucleotide phosphate + Shikimate  (cytosol)
   Genes: Eggerthella_lenta_A2_CDS_2736_CDS or Eggerthella_lenta_A2_CDS_2736

11. Shikimate kinase, EC 2.7.1.71
   ATP-energy + Shikimate -> ADP + Proton + Shikimate 5-phosphate  (cytosol)
   Genes: Eggerthella_lenta_A2_CDS_2734 or Eggerthella_lenta_A2_CDS_167_CDS or Eggerthella_lenta_A2_CDS_2734_CDS or Eggerthella_lenta_A2_CDS_167

12. 3-phosphoshikimate 1-carboxyvinyltransferase, EC 2.5.1.19
   Phosphoenolpyruvate + Shikimate 5-phosphate <-> 5-O-(1-Carboxyvinyl)-3-phosphoshikimate + Hydrogenphosphate  (cytosol)
   Genes: Eggerthella_lenta_A2_CDS_1256_CDS or Eggerthella_lenta_A2_CDS_1256

13. Chorismate synthase, EC 4.2.3.5
   5-O-(1-Carboxyvinyl)-3-phosphoshikimate -> Chorismate + Hydrogenphosphate  (cytosol)
   Genes: Eggerthella_lenta_A2_CDS_2735 or Eggerthella_lenta_A2_CDS_2735_CDS

14. Tryptophan synthase (indoleglycerol phosphate), EC 4.2.1.20
   C-(3-Indolyl)-glycerol 3-phosphate + L-serine -> Glyceraldehyde 3-phosphate + Water + L-tryptophan  (cytosol)
   Genes: Eggerthella_lenta_A2_CDS_2134_CDS or Eggerthella_lenta_A2_CDS_2134

15. Tryptophan synthase (indole), EC 4.2.1.122, 4.2.1.20
   Indole + L-serine -> Water + L-tryptophan  (cytosol)
   Genes: Eggerthella_lenta_A2_CDS_2134 or Eggerthella_lenta_A2_CDS_2134_CDS

Genes: Eggerthella_lenta_A2_CDS_1191, Eggerthella_lenta_A2_CDS_1191_CDS, Eggerthella_lenta_A2_CDS_41_CDS, Eggerthella_lenta_A2_CDS_41, Eggerthella_lenta_A2_CDS_3061, Eggerthella_lenta_A2_CDS_3061_CDS, Eggerthella_lenta_A2_CDS_1255, Eggerthella_lenta_A2_CDS_1255_CDS, Eggerthella_lenta_A2_CDS_2735, Eggerthella_lenta_A2_CDS_2735_CDS, Eggerthella_lenta_A2_CDS_2375_CDS, Eggerthella_lenta_A2_CDS_2375, Eggerthella_lenta_A2_CDS_2733_CDS, Eggerthella_lenta_A2_CDS_2733, Eggerthella_lenta_A2_CDS_2732_CDS, Eggerthella_lenta_A2_CDS_2732, Eggerthella_lenta_A2_CDS_1256_CDS, Eggerthella_lenta_A2_CDS_1256, Eggerthella_lenta_A2_CDS_2736_CDS, Eggerthella_lenta_A2_CDS_2736, Eggerthella_lenta_A2_CDS_2734, Eggerthella_lenta_A2_CDS_167_CDS, Eggerthella_lenta_A2_CDS_2734_CDS, Eggerthella_lenta_A2_CDS_167, Eggerthella_lenta_A2_CDS_2134_CDS, Eggerthella_lenta_A2_CDS_2134, Eggerthella_lenta_A2_CDS_254_CDS, Eggerthella_lenta_A2_CDS_254, Eggerthella_lenta_A2_CDS_997_CDS, Eggerthella_lenta_A2_CDS_997

Subsystem: Tyrosine, Tryptophan, and Phenylalanine Metabolism